Andres (Talon-Jost/SynCom): pyruvate fermentation to (S)-acetoin
Organism: an organism or community that the file does not name
7 reactions and 6 genes.

1. pyruvate:pyruvate acetaldehydetransferase (decarboxylating), EC 2.2.1.6, 4.1.3.18
   H+ + 2 Pyruvate -> CO2 + ALCTT  (cytosol)
   Genes: (gnl_DSMZ_unitig_0_quiver_consensus_1867799_1866030 or gnl_DSMZ_unitig_0_quiver_consensus_6007914_6006193) and gnl_DSMZ_unitig_0_quiver_consensus_6006188_6005706

2. 2-Acetolactate pyruvate-lyase (carboxylating), EC 2.2.1.6, 4.1.3.18
   ALCTT + TPP <-> Pyruvate + 2-Hydroxyethyl-ThPP  (cytosol)
   Genes: (gnl_DSMZ_unitig_0_quiver_consensus_1867799_1866030 or gnl_DSMZ_unitig_0_quiver_consensus_6007914_6006193) and gnl_DSMZ_unitig_0_quiver_consensus_6006188_6005706

3. pyruvate:thiamin diphosphate acetaldehydetransferase (decarboxylating), EC 1.2.4.1
   H+ + Pyruvate + TPP -> CO2 + 2-Hydroxyethyl-ThPP  (cytosol)
   Genes: (gnl_DSMZ_unitig_0_quiver_consensus_1867799_1866030 or gnl_DSMZ_unitig_0_quiver_consensus_6007914_6006193) and (gnl_DSMZ_unitig_0_quiver_consensus_2559706_2558714 or gnl_DSMZ_unitig_0_quiver_consensus_2608301_2609287) and (gnl_DSMZ_unitig_0_quiver_consensus_2607208_2608167 or gnl_DSMZ_unitig_0_quiver_consensus_6006188_6005706)

4. (S)-2-Aceto-2-hydroxybutanoate pyruvate-lyase (carboxylating), EC 2.2.1.6, 4.1.3.18
   2-Hydroxyethyl-ThPP + 2-Oxobutyrate <-> TPP + 2-Aceto-2-hydroxybutanoate  (cytosol)
   Genes: (gnl_DSMZ_unitig_0_quiver_consensus_1867799_1866030 or gnl_DSMZ_unitig_0_quiver_consensus_6007914_6006193) and gnl_DSMZ_unitig_0_quiver_consensus_6006188_6005706

5. (S)-2-Acetolactate pyruvate-lyase (carboxylating), EC 2.2.1.6, 4.1.3.18
   TPP + (2S)-2-hydroxy-2-methyl-3-oxobutanoate <-> Pyruvate + 2-Hydroxyethyl-ThPP  (cytosol)
   Genes: (gnl_DSMZ_unitig_0_quiver_consensus_1867799_1866030 or gnl_DSMZ_unitig_0_quiver_consensus_6007914_6006193) and gnl_DSMZ_unitig_0_quiver_consensus_6006188_6005706

6. pyruvate:2-oxobutanoate acetaldehydetransferase (decarboxylating), EC 2.2.1.6, 4.1.3.18
   H+ + Pyruvate + 2-Oxobutyrate -> CO2 + 2-Aceto-2-hydroxybutanoate  (cytosol)
   Genes: (gnl_DSMZ_unitig_0_quiver_consensus_1867799_1866030 or gnl_DSMZ_unitig_0_quiver_consensus_6007914_6006193) and gnl_DSMZ_unitig_0_quiver_consensus_6006188_6005706

7. pyruvate:pyruvate acetaldehydetransferase (decarboxylating), EC 2.2.1.6, 4.1.3.18
   H+ + 2 Pyruvate -> CO2 + (2S)-2-hydroxy-2-methyl-3-oxobutanoate  (cytosol)
   Genes: (gnl_DSMZ_unitig_0_quiver_consensus_1867799_1866030 or gnl_DSMZ_unitig_0_quiver_consensus_6007914_6006193) and gnl_DSMZ_unitig_0_quiver_consensus_6006188_6005706